AGORA2 Pantoea agglomerans IG1: Fatty acid synthesis
Organism: Pantoea agglomerans IG1
150 reactions and 15 genes.
Reactions are grouped by the subsystem they have in other AGORA2 strains.

1. enoyl-[acyl-carrier-protein] reductase (NADH) (n-C10:0), EC 1.3.1.9
   H+ + NADH + trans-Dec-2-enoyl-[acyl-carrier protein] -> Decanoyl-ACP (n-C10:0ACP) + NAD+  (cytoplasm)
   Genes: g.24285.CDS.561

2. 3-oxoacyl-[acyl-carrier-protein] synthase (n-C12:0), EC 2.3.1.41
   Decanoyl-ACP (n-C10:0ACP) + H+ + Malonyl-[acyl-carrier protein] -> 3-Oxododecanoyl-[acyl-carrier protein] + acyl carrier protein + CO2  (cytoplasm)
   Genes: ((g.24285.CDS.907 or g.24285.CDS.3086) and g.24285.CDS.355) or g.24285.CDS.3303

3. 3-oxoacyl-[acyl-carrier-protein] reductase (n-C12:0), EC 1.1.1.100
   3-Oxododecanoyl-[acyl-carrier protein] + H+ + NADPH <-> (R)-3-Hydroxydodecanoyl-[acyl-carrier protein] + NADP+  (cytoplasm)
   Genes: g.24285.CDS.104 or g.24285.CDS.200 or g.24285.CDS.946 or g.24285.CDS.1129 or g.24285.CDS.85 or g.24285.CDS.3423

4. Fatty-acyl-ACP synthase (n-C14:0ACP), reversed
   acyl carrier protein + CO2 + H2O + Myristoyl-ACP (n-C14:0ACP) + 2 NADP+ -> Dodecanoyl-ACP (n-C12:0ACP) + 3 H+ + Malonyl-[acyl-carrier protein] + 2 NADPH  (cytoplasm)

5. 3-oxoacyl-[acyl-carrier-protein] synthase (n-C14:0), EC 2.3.1.41
   Dodecanoyl-ACP (n-C12:0ACP) + H+ + Malonyl-[acyl-carrier protein] -> 3-Oxotetradecanoyl-[acyl-carrier protein] + acyl carrier protein + CO2  (cytoplasm)
   Genes: (g.24285.CDS.355 and (g.24285.CDS.3086 or g.24285.CDS.907)) or g.24285.CDS.3303

6. 3-oxoacyl-[acyl-carrier-protein] reductase (n-C14:0), EC 1.1.1.100
   3-Oxotetradecanoyl-[acyl-carrier protein] + H+ + NADPH <-> (R)-3-Hydroxytetradecanoyl-[acyl-carrier protein] + NADP+  (cytoplasm)
   Genes: g.24285.CDS.104 or g.24285.CDS.200 or g.24285.CDS.946 or g.24285.CDS.85 or g.24285.CDS.1129 or g.24285.CDS.3423

7. 3-oxoacyl-[acyl-carrier-protein] synthase (n-C10:0), EC 2.3.1.41
   H+ + Malonyl-[acyl-carrier protein] + Octanoyl-ACP (n-C8:0ACP) -> 3-Oxodecanoyl-[acyl-carrier protein] + acyl carrier protein + CO2  (cytoplasm)
   Genes: (g.24285.CDS.355 and (g.24285.CDS.3086 or g.24285.CDS.907)) or g.24285.CDS.3303

8. 3-oxoacyl-[acyl-carrier-protein] reductase (n-C10:0), EC 1.1.1.100
   3-Oxodecanoyl-[acyl-carrier protein] + H+ + NADPH <-> (R)-3-Hydroxydecanoyl-[acyl-carrier protein] + NADP+  (cytoplasm)
   Genes: g.24285.CDS.3423 or g.24285.CDS.1129 or g.24285.CDS.85 or g.24285.CDS.946 or g.24285.CDS.200 or g.24285.CDS.104

9. 10-methyl-undecanoyl-ACPmalonyl-[acyl-carrier-protein] C-acyltransferase (decarboxylating), EC 2.3.1.41
   10-methyl-undecanoyl-ACP + H+ + Malonyl-[acyl-carrier protein] -> 12-methyl-3-oxo-tridecanoyl-ACP + acyl carrier protein + CO2  (cytoplasm)
   Genes: g.24285.CDS.355 and (g.24285.CDS.3086 or g.24285.CDS.907)

10. 12-methyl-3-oxo-tridecanoyl-ACPNADP+ oxidoreductase, EC 1.1.1.100
   12-methyl-3-oxo-tridecanoyl-ACP + H+ + NADPH <-> 12-methyl-3-hydroxy-tridecanoyl-ACP + NADP+  (cytoplasm)
   Genes: g.24285.CDS.85 or g.24285.CDS.1129 or g.24285.CDS.946 or g.24285.CDS.3423 or g.24285.CDS.200 or g.24285.CDS.104

11. 10-methyl-dodecanoyl-ACPmalonyl-[acyl-carrier-protein] C-acyltransferase (decarboxylating), EC 2.3.1.41
   10-methyl-dodecanoyl-ACP + H+ + Malonyl-[acyl-carrier protein] -> 12-methyl-3-oxo-tetra-decanoyl-ACP + acyl carrier protein + CO2  (cytoplasm)
   Genes: (g.24285.CDS.3086 or g.24285.CDS.907) and g.24285.CDS.355

12. 12-methyl-3-oxo-tetra-decanoyl-ACPNADP+ oxidoreductase, EC 1.1.1.100
   12-methyl-3-oxo-tetra-decanoyl-ACP + H+ + NADPH <-> 12-methyl-3-hydroxy-tetra-decanoyl-ACP + NADP+  (cytoplasm)
   Genes: g.24285.CDS.200 or g.24285.CDS.104 or g.24285.CDS.1129 or g.24285.CDS.85 or g.24285.CDS.946 or g.24285.CDS.3423

13. 12-methyl-3-hydroxy-tetra-decanoyl-ACP hydro-lyase, EC 4.2.1.59
   12-methyl-3-hydroxy-tetra-decanoyl-ACP -> 12-methyl-trans-tetra-dec-2-enoyl-ACP + H2O  (cytoplasm)

14. 12mtmrs2eACP[c][e]:nad[c]P+ oxidoreductase (A-specific), EC 1.3.1.10
   12-methyl-trans-tetra-dec-2-enoyl-ACP + H+ + NADPH -> 12-methyl-tetra-decanoyl-ACP + NADP+  (cytoplasm)
   Genes: g.24285.CDS.3403

15. 12-methyl-tetra-decanoyl-ACPmalonyl-[acyl-carrier-protein] C-acyltransferase (decarboxylating), EC 2.3.1.41
   12-methyl-tetra-decanoyl-ACP + H+ + Malonyl-[acyl-carrier protein] -> 14-methyl-3-oxo-hexa-decanoyl-ACP + acyl carrier protein + CO2  (cytoplasm)
   Genes: (g.24285.CDS.907 or g.24285.CDS.3086) and g.24285.CDS.355

16. 14-methyl-3-oxo-hexa-decanoyl-ACPNADP+ oxidoreductase, EC 1.1.1.100
   14-methyl-3-oxo-hexa-decanoyl-ACP + H+ + NADPH <-> 14-methyl-3-hydroxy-hexa-decanoyl-ACP + NADP+  (cytoplasm)
   Genes: g.24285.CDS.104 or g.24285.CDS.200 or g.24285.CDS.946 or g.24285.CDS.85 or g.24285.CDS.1129 or g.24285.CDS.3423

17. 14-methyl-3-hydroxy-hexa-decanoyl-ACP hydro-lyase, EC 4.2.1.59
   14-methyl-3-hydroxy-hexa-decanoyl-ACP -> 14-methyl-trans-hexa-dec-2-enoyl-ACP + H2O  (cytoplasm)

18. 14mtpalm2eACP[c][e]:nad[c]P+ oxidoreductase (A-specific), EC 1.3.1.10
   14-methyl-trans-hexa-dec-2-enoyl-ACP + H+ + NADPH -> 14-methyl-hexa-decanoyl-ACP + NADP+  (cytoplasm)
   Genes: g.24285.CDS.3403

19. 14-methyl-trans-hexa-dec-2-enoyl-ACPNAD+ oxidoreductase (A-specific), EC 1.3.1.9
   14-methyl-trans-hexa-dec-2-enoyl-ACP + H+ + NADH -> 14-methyl-hexa-decanoyl-ACP + NAD+  (cytoplasm)
   Genes: g.24285.CDS.561

20. 12-methyl-trans-tetra-dec-2-enoyl-ACPNAD+ oxidoreductase (A-specific), EC 1.3.1.9
   12-methyl-trans-tetra-dec-2-enoyl-ACP + H+ + NADH -> 12-methyl-tetra-decanoyl-ACP + NAD+  (cytoplasm)
   Genes: g.24285.CDS.561

21. 11-methyl-dodecanoyl-ACPmalonyl-[acyl-carrier-protein] C-acyltransferase (decarboxylating), EC 2.3.1.41
   11-methyl-dodecanoyl-ACP + H+ + Malonyl-[acyl-carrier protein] -> 13-methyl-3-oxo-tetra-decanoyl-ACP + acyl carrier protein + CO2  (cytoplasm)
   Genes: (g.24285.CDS.907 or g.24285.CDS.3086) and g.24285.CDS.355

22. 13-methyl-3-oxo-tetra-decanoyl-ACPNADP+ oxidoreductase, EC 1.1.1.100
   13-methyl-3-oxo-tetra-decanoyl-ACP + H+ + NADPH <-> 13-methyl-3-hydroxy-tetra-decanoyl-ACP + NADP+  (cytoplasm)
   Genes: g.24285.CDS.3423 or g.24285.CDS.946 or g.24285.CDS.1129 or g.24285.CDS.85 or g.24285.CDS.104 or g.24285.CDS.200

23. 13-methyl-3-hydroxy-tetra-decanoyl-ACP hydro-lyase, EC 4.2.1.59
   13-methyl-3-hydroxy-tetra-decanoyl-ACP -> 13-methyl-trans-tetra-dec-2-enoyl-ACP + H2O  (cytoplasm)

24. 13mtmrs2eACP[c][e]:nad[c]P+ oxidoreductase (A-specific), EC 1.3.1.10
   13-methyl-trans-tetra-dec-2-enoyl-ACP + H+ + NADPH -> 13-methyl-tetra-decanoyl-ACP + NADP+  (cytoplasm)
   Genes: g.24285.CDS.3403

25. 13-methyl-tetra-decanoyl-ACPmalonyl-[acyl-carrier-protein] C-acyltransferase (decarboxylating), EC 2.3.1.41
   13-methyl-tetra-decanoyl-ACP + H+ + Malonyl-[acyl-carrier protein] -> 15-methyl-3-oxo-hexa-decanoyl-ACP + acyl carrier protein + CO2  (cytoplasm)
   Genes: (g.24285.CDS.3086 or g.24285.CDS.907) and g.24285.CDS.355

26. 15-methyl-3-oxo-hexa-decanoyl-ACPNADP+ oxidoreductase, EC 1.1.1.100
   15-methyl-3-oxo-hexa-decanoyl-ACP + H+ + NADPH <-> 15-methyl-3-hydroxy-hexa-decanoyl-ACP + NADP+  (cytoplasm)
   Genes: g.24285.CDS.104 or g.24285.CDS.200 or g.24285.CDS.946 or g.24285.CDS.1129 or g.24285.CDS.85 or g.24285.CDS.3423

27. 15-methyl-3-hydroxy-hexa-decanoyl-ACP hydro-lyase, EC 4.2.1.59
   15-methyl-3-hydroxy-hexa-decanoyl-ACP -> 15-methyl-trans-hexa-dec-2-enoyl-ACP + H2O  (cytoplasm)

28. 15mtpalm2eACP[c][e]:nad[c]P+ oxidoreductase (A-specific), EC 1.3.1.10
   15-methyl-trans-hexa-dec-2-enoyl-ACP + H+ + NADPH -> 15-methyl-hexa-decanoyl-ACP + NADP+  (cytoplasm)
   Genes: g.24285.CDS.3403

29. 15-methyl-trans-hexa-dec-2-enoyl-ACPNAD+ oxidoreductase (A-specific), EC 1.3.1.9
   15-methyl-trans-hexa-dec-2-enoyl-ACP + H+ + NADH -> 15-methyl-hexa-decanoyl-ACP + NAD+  (cytoplasm)
   Genes: g.24285.CDS.561

30. 13-methyl-trans-tetra-dec-2-enoyl-ACPNAD+ oxidoreductase (A-specific), EC 1.3.1.9
   13-methyl-trans-tetra-dec-2-enoyl-ACP + H+ + NADH -> 13-methyl-tetra-decanoyl-ACP + NAD+  (cytoplasm)
   Genes: g.24285.CDS.561

31. 3-oxoacyl-[acyl-carrier-protein] synthase (n-C12:1), EC 2.3.1.41
   cis-dec-3-enoyl-[acyl-carrier protein] (n-C10:1) + H+ + Malonyl-[acyl-carrier protein] -> 3-oxo-cis-dodec-5-enoyl-[acyl-carrier protein] + acyl carrier protein + CO2  (cytoplasm)

32. 12-methyl-tridecanoyl-ACPmalonyl-[acyl-carrier-protein] C-acyltransferase (decarboxylating), EC 2.3.1.41
   12-methyl-tridecanoyl-ACP + H+ + Malonyl-[acyl-carrier protein] -> 14-methyl-3-oxo-pentadecanoyl-ACP + acyl carrier protein + CO2  (cytoplasm)
   Genes: (g.24285.CDS.907 or g.24285.CDS.3086) and g.24285.CDS.355

33. 14-methyl-3-oxo-pentadecanoyl-ACPNADP+ oxidoreductase, EC 1.1.1.100
   14-methyl-3-oxo-pentadecanoyl-ACP + H+ + NADPH <-> 14-methyl-3-hydroxy-pentadecanoyl-ACP + NADP+  (cytoplasm)
   Genes: g.24285.CDS.104 or g.24285.CDS.200 or g.24285.CDS.3423 or g.24285.CDS.946 or g.24285.CDS.1129 or g.24285.CDS.85

34. 3-oxoacyl-[acyl-carrier-protein] synthase (n-C14:1), EC 2.3.1.41
   cis-dodec-5-enoyl-[acyl-carrier protein] (n-C12:1) + H+ + Malonyl-[acyl-carrier protein] -> 3-oxo-cis-myristol-7-eoyl-[acyl-carrier protein] + acyl carrier protein + CO2  (cytoplasm)

35. 3-oxoacyl-[acyl-carrier-protein] synthase (n-C16:0), EC 2.3.1.41
   H+ + Malonyl-[acyl-carrier protein] + Myristoyl-ACP (n-C14:0ACP) -> 3-Oxohexadecanoyl-[acyl-carrier protein] + acyl carrier protein + CO2  (cytoplasm)
   Genes: (g.24285.CDS.355 and (g.24285.CDS.3086 or g.24285.CDS.907)) or g.24285.CDS.3303

36. 3-oxoacyl-[acyl-carrier-protein] reductase (n-C16:0), EC 1.1.1.100
   3-Oxohexadecanoyl-[acyl-carrier protein] + H+ + NADPH <-> R-3-hydroxypalmitoyl-[acyl-carrier protein] + NADP+  (cytoplasm)
   Genes: g.24285.CDS.104 or g.24285.CDS.200 or g.24285.CDS.946 or g.24285.CDS.1129 or g.24285.CDS.85 or g.24285.CDS.3423

37. 3-oxoacyl-[acyl-carrier-protein] synthase (n-C16:1), EC 2.3.1.41
   H+ + Malonyl-[acyl-carrier protein] + cis-tetradec-7-enoyl-[acyl-carrier protein] (n-C14:1) -> 3-oxo-cis-palm-9-eoyl-[acyl-carrier protein] + acyl carrier protein + CO2  (cytoplasm)

38. 3-oxoacyl-[acyl-carrier-protein] synthase (n-C18:0), EC 2.3.1.41
   H+ + Malonyl-[acyl-carrier protein] + Palmitoyl-ACP (n-C16:0ACP) -> 3-Oxooctadecanoyl-[acyl-carrier protein] + acyl carrier protein + CO2  (cytoplasm)
   Genes: (g.24285.CDS.3086 or g.24285.CDS.907) and g.24285.CDS.355

39. 3-oxoacyl-[acyl-carrier-protein] reductase (n-C18:0), EC 1.1.1.100
   3-Oxooctadecanoyl-[acyl-carrier protein] + H+ + NADPH <-> (R)-3-Hydroxyoctadecanoyl-[acyl-carrier protein] + NADP+  (cytoplasm)
   Genes: g.24285.CDS.3423 or g.24285.CDS.946 or g.24285.CDS.1129 or g.24285.CDS.85 or g.24285.CDS.104 or g.24285.CDS.200

40. 3-oxoacyl-[acyl-carrier-protein] synthase (n-C18:1), EC 2.3.1.41
   H+ + cis-hexadec-9-enoyl-[acyl-carrier protein] (n-C16:1) + Malonyl-[acyl-carrier protein] -> 3-oxo-cis-vacc-11-enoyl-[acyl-carrier protein] + acyl carrier protein + CO2  (cytoplasm)

41. 2-methylpropionyl-ACPmalonyl-[acyl-carrier-protein] C-acyltransferase (decarboxylating), EC 2.3.1.41
   2-methylpropionyl-ACP,isobutyryl-ACP + H+ + Malonyl-[acyl-carrier protein] -> 4-methyl-3-oxo-pentanoyl-ACP + acyl carrier protein + CO2  (cytoplasm)
   Genes: (g.24285.CDS.907 or g.24285.CDS.3086) and g.24285.CDS.355

42. 4-methyl-3-oxo-pentanoyl-ACPNADP+ oxidoreductase, EC 1.1.1.100
   4-methyl-3-oxo-pentanoyl-ACP + H+ + NADPH <-> 4-methyl-3-hydroxy-pentanoyl-ACP + NADP+  (cytoplasm)
   Genes: g.24285.CDS.3423 or g.24285.CDS.946 or g.24285.CDS.85 or g.24285.CDS.1129 or g.24285.CDS.104 or g.24285.CDS.200

43. 3-methylbutanoyl-ACPmalonyl-[acyl-carrier-protein] C-acyltransferase (decarboxylating), EC 2.3.1.41
   3-methylbutanoyl-ACP,isovaleryl-ACP + H+ + Malonyl-[acyl-carrier protein] -> 5-methyl-3-oxo-hexanoyl-ACP + acyl carrier protein + CO2  (cytoplasm)
   Genes: g.24285.CDS.355 and (g.24285.CDS.3086 or g.24285.CDS.907)

44. 5-methyl-3-oxo-hexanoyl-ACPNADP+ oxidoreductase, EC 1.1.1.100
   5-methyl-3-oxo-hexanoyl-ACP + H+ + NADPH <-> 5-methyl-3-hydroxy-hexanoyl-ACP + NADP+  (cytoplasm)
   Genes: g.24285.CDS.104 or g.24285.CDS.200 or g.24285.CDS.946 or g.24285.CDS.1129 or g.24285.CDS.85 or g.24285.CDS.3423

45. 5-methyl-3-hydroxy-hexanoyl-ACP hydro-lyase, EC 4.2.1.59
   5-methyl-3-hydroxy-hexanoyl-ACP -> 5-methyl-trans-hex-2-enoyl-ACP + H2O  (cytoplasm)

46. 5mthex2eACP[c][e]:nad[c]P+ oxidoreductase (A-specific), EC 1.3.1.10
   5-methyl-trans-hex-2-enoyl-ACP + H+ + NADPH -> 5-methyl-hexanoyl-ACP + NADP+  (cytoplasm)
   Genes: g.24285.CDS.3403

47. 5-methyl-hexanoyl-ACPmalonyl-[acyl-carrier-protein] C-acyltransferase (decarboxylating), EC 2.3.1.41
   5-methyl-hexanoyl-ACP + H+ + Malonyl-[acyl-carrier protein] -> 7-methyl-3-oxo-octanoyl-ACP + acyl carrier protein + CO2  (cytoplasm)
   Genes: g.24285.CDS.355 and (g.24285.CDS.3086 or g.24285.CDS.907)

48. 7-methyl-3-oxo-octanoyl-ACPNADP+ oxidoreductase, EC 1.1.1.100
   7-methyl-3-oxo-octanoyl-ACP + H+ + NADPH <-> 7-methyl-3-hydroxy-octanoyl-ACP + NADP+  (cytoplasm)
   Genes: g.24285.CDS.3423 or g.24285.CDS.946 or g.24285.CDS.85 or g.24285.CDS.1129 or g.24285.CDS.104 or g.24285.CDS.200

49. 7-methyl-3-hydroxy-octanoyl-ACP hydro-lyase, EC 4.2.1.59
   7-methyl-3-hydroxy-octanoyl-ACP -> 7-methyl-trans-oct-2-enoyl-ACP + H2O  (cytoplasm)

50. 7mtoct2eACP[c][e]:nad[c]P+ oxidoreductase (A-specific), EC 1.3.1.10
   7-methyl-trans-oct-2-enoyl-ACP + H+ + NADPH -> 7-methyl-octanoyl-ACP + NADP+  (cytoplasm)
   Genes: g.24285.CDS.3403

51. 7-methyl-octanoyl-ACPmalonyl-[acyl-carrier-protein] C-acyltransferase (decarboxylating), EC 2.3.1.41
   7-methyl-octanoyl-ACP + H+ + Malonyl-[acyl-carrier protein] -> 9-methyl-3-oxo-decanoyl-ACP + acyl carrier protein + CO2  (cytoplasm)
   Genes: (g.24285.CDS.907 or g.24285.CDS.3086) and g.24285.CDS.355

52. 9-methyl-3-oxo-decanoyl-ACPNADP+ oxidoreductase, EC 1.1.1.100
   9-methyl-3-oxo-decanoyl-ACP + H+ + NADPH <-> 9-methyl-3-hydroxy-decanoyl-ACP + NADP+  (cytoplasm)
   Genes: g.24285.CDS.104 or g.24285.CDS.200 or g.24285.CDS.3423 or g.24285.CDS.946 or g.24285.CDS.85 or g.24285.CDS.1129

53. 9-methyl-3-hydroxy-decanoyl-ACP hydro-lyase, EC 4.2.1.59
   9-methyl-3-hydroxy-decanoyl-ACP -> 9-methyl-trans-dec-2-enoyl-ACP + H2O  (cytoplasm)

54. 9mtdec2eACP[c][e]:nad[c]P+ oxidoreductase (A-specific, EC 1.3.1.10
   9-methyl-trans-dec-2-enoyl-ACP + H+ + NADPH -> 9-methyl-decanoyl-ACP + NADP+  (cytoplasm)
   Genes: g.24285.CDS.3403

55. 9-methyl-decanoyl-ACPmalonyl-[acyl-carrier-protein] C-acyltransferase (decarboxylating), EC 2.3.1.41
   9-methyl-decanoyl-ACP + H+ + Malonyl-[acyl-carrier protein] -> 11-methyl-3-oxo-dodecanoyl-ACP + acyl carrier protein + CO2  (cytoplasm)
   Genes: g.24285.CDS.355 and (g.24285.CDS.3086 or g.24285.CDS.907)

56. 11-methyl-3-oxo-dodecanoyl-ACPNADP+ oxidoreductase, EC 1.1.1.100
   11-methyl-3-oxo-dodecanoyl-ACP + H+ + NADPH <-> 11-methyl-3-hydroxy-dodecanoyl-ACP + NADP+  (cytoplasm)
   Genes: g.24285.CDS.3423 or g.24285.CDS.946 or g.24285.CDS.1129 or g.24285.CDS.85 or g.24285.CDS.104 or g.24285.CDS.200

57. 11-methyl-3-hydroxy-dodecanoyl-ACP hydro-lyase, EC 4.2.1.59
   11-methyl-3-hydroxy-dodecanoyl-ACP -> 11-methyl-trans-dodec-2-enoyl-ACP + H2O  (cytoplasm)

58. 11mtddec2eACP[c][e]:nad[c]P+ oxidoreductase (A-specific), EC 1.3.1.10
   11-methyl-trans-dodec-2-enoyl-ACP + H+ + NADPH -> 11-methyl-dodecanoyl-ACP + NADP+  (cytoplasm)
   Genes: g.24285.CDS.3403

59. 11-methyl-trans-dodec-2-enoyl-ACPNAD+ oxidoreductase (A-specific), EC 1.3.1.9
   11-methyl-trans-dodec-2-enoyl-ACP + H+ + NADH -> 11-methyl-dodecanoyl-ACP + NAD+  (cytoplasm)
   Genes: g.24285.CDS.561

60. 9-methyl-trans-dec-2-enoyl-ACPNAD+ oxidoreductase (A-specific), EC 1.3.1.9
   9-methyl-trans-dec-2-enoyl-ACP + H+ + NADH -> 9-methyl-decanoyl-ACP + NAD+  (cytoplasm)
   Genes: g.24285.CDS.561

61. 7-methyl-trans-oct-2-enoyl-ACPNAD+ oxidoreductase (A-specific), EC 1.3.1.9
   7-methyl-trans-oct-2-enoyl-ACP + H+ + NADH -> 7-methyl-octanoyl-ACP + NAD+  (cytoplasm)
   Genes: g.24285.CDS.561

62. 5-methyl-trans-hex-2-enoyl-ACPNAD+ oxidoreductase (A-specific), EC 1.3.1.9
   5-methyl-trans-hex-2-enoyl-ACP + H+ + NADH -> 5-methyl-hexanoyl-ACP + NAD+  (cytoplasm)
   Genes: g.24285.CDS.561

63. 4-methyl-3-oxo-hexanoyl-ACPmalonyl-[acyl-carrier-protein] C-acyltransferase (decarboxylating), EC 2.3.1.41
   2-methylbutanoyl-ACP,2-methylbutyryl-ACP + H+ + Malonyl-[acyl-carrier protein] -> 4-methyl-3-oxo-hexanoyl-ACP + acyl carrier protein + CO2  (cytoplasm)
   Genes: (g.24285.CDS.3086 or g.24285.CDS.907) and g.24285.CDS.355

64. 4-methyl-3-oxo-hexanoyl-ACPNADP+ oxidoreductase, EC 1.1.1.100
   4-methyl-3-oxo-hexanoyl-ACP + H+ + NADPH <-> 4-methyl-3-hydroxy-hexanoyl-ACP + NADP+  (cytoplasm)
   Genes: g.24285.CDS.104 or g.24285.CDS.200 or g.24285.CDS.946 or g.24285.CDS.85 or g.24285.CDS.1129 or g.24285.CDS.3423

65. 4-methyl-3-hydroxy-hexanoyl-ACP hydro-lyase, EC 4.2.1.59
   4-methyl-3-hydroxy-hexanoyl-ACP -> 4-methyl-trans-hex-2-enoyl-ACP + H2O  (cytoplasm)

66. 4mthex2eACP[c][e]:nad[c]P+ oxidoreductase (A-specific), EC 1.3.1.10
   4-methyl-trans-hex-2-enoyl-ACP + H+ + NADPH -> 4-methyl-hexanoyl-ACP + NADP+  (cytoplasm)
   Genes: g.24285.CDS.3403

67. 4-methyl-hexanoyl-ACPmalonyl-[acyl-carrier-protein] C-acyltransferase (decarboxylating), EC 2.3.1.41
   4-methyl-hexanoyl-ACP + H+ + Malonyl-[acyl-carrier protein] -> 6-methyl-3-oxo-octanoyl-ACP + acyl carrier protein + CO2  (cytoplasm)
   Genes: (g.24285.CDS.3086 or g.24285.CDS.907) and g.24285.CDS.355

68. 6-methyl-3-oxo-octanoyl-ACPNADP+ oxidoreductase, EC 1.1.1.100
   6-methyl-3-oxo-octanoyl-ACP + H+ + NADPH <-> 6-methyl-3-hydroxy-octanoyl-ACP + NADP+  (cytoplasm)
   Genes: g.24285.CDS.200 or g.24285.CDS.104 or g.24285.CDS.3423 or g.24285.CDS.1129 or g.24285.CDS.85 or g.24285.CDS.946

69. 6-methyl-3-hydroxy-octanoyl-ACP hydro-lyase, EC 4.2.1.59
   6-methyl-3-hydroxy-octanoyl-ACP -> 6-methyl-trans-oct-2-enoyl-ACP + H2O  (cytoplasm)

70. 6mtoct2eACP[c][e]:nad[c]P+ oxidoreductase (A-specific), EC 1.3.1.10
   6-methyl-trans-oct-2-enoyl-ACP + H+ + NADPH -> 6-methyl-octanoyl-ACP + NADP+  (cytoplasm)
   Genes: g.24285.CDS.3403

71. 6-methyl-octanoyl-ACPmalonyl-[acyl-carrier-protein] C-acyltransferase (decarboxylating), EC 2.3.1.41
   6-methyl-octanoyl-ACP + H+ + Malonyl-[acyl-carrier protein] -> 8-methyl-3-oxo-decanoyl-ACP + acyl carrier protein + CO2  (cytoplasm)
   Genes: (g.24285.CDS.3086 or g.24285.CDS.907) and g.24285.CDS.355

72. 8-methyl-3-oxo-decanoyl-ACPNADP+ oxidoreductase, EC 1.1.1.100
   8-methyl-3-oxo-decanoyl-ACP + H+ + NADPH <-> 8-methyl-3-hydroxy-decanoyl-ACP + NADP+  (cytoplasm)
   Genes: g.24285.CDS.200 or g.24285.CDS.104 or g.24285.CDS.85 or g.24285.CDS.1129 or g.24285.CDS.946 or g.24285.CDS.3423

73. 8-methyl-3-hydroxy-decanoyl-ACP hydro-lyase, EC 4.2.1.59
   8-methyl-3-hydroxy-decanoyl-ACP -> 8-methyl-trans-dec-2-enoyl-ACP + H2O  (cytoplasm)

74. 8mtdec2eACP[c][e]:nad[c]P+ oxidoreductase (A-specific), EC 1.3.1.10
   8-methyl-trans-dec-2-enoyl-ACP + H+ + NADPH -> 8-methyl-decanoyl-ACP + NADP+  (cytoplasm)
   Genes: g.24285.CDS.3403

75. 8-methyl-decanoyl-ACPmalonyl-[acyl-carrier-protein] C-acyltransferase (decarboxylating), EC 2.3.1.41
   8-methyl-decanoyl-ACP + H+ + Malonyl-[acyl-carrier protein] -> 10-methyl-3-oxo-dodecanoyl-ACP + acyl carrier protein + CO2  (cytoplasm)
   Genes: (g.24285.CDS.3086 or g.24285.CDS.907) and g.24285.CDS.355

76. 10-methyl-3-oxo-dodecanoyl-ACPNADP+ oxidoreductase, EC 1.1.1.100
   10-methyl-3-oxo-dodecanoyl-ACP + H+ + NADPH <-> 10-methyl-3-hydroxy-dodecanoyl-ACP + NADP+  (cytoplasm)
   Genes: g.24285.CDS.104 or g.24285.CDS.200 or g.24285.CDS.946 or g.24285.CDS.85 or g.24285.CDS.1129 or g.24285.CDS.3423

77. 10-methyl-3-hydroxy-dodecanoyl-ACP hydro-lyase, EC 4.2.1.59
   10-methyl-3-hydroxy-dodecanoyl-ACP -> 10-methyl-trans-dodec-2-enoyl-ACP + H2O  (cytoplasm)

78. 10mtddec2eACP[c][e]:nad[c]P+ oxidoreductase (A-specific), EC 1.3.1.10
   10-methyl-trans-dodec-2-enoyl-ACP + H+ + NADPH -> 10-methyl-dodecanoyl-ACP + NADP+  (cytoplasm)
   Genes: g.24285.CDS.3403

79. 10-methyl-trans-dodec-2-enoyl-ACPNAD+ oxidoreductase (A-specific), EC 1.3.1.9
   10-methyl-trans-dodec-2-enoyl-ACP + H+ + NADH -> 10-methyl-dodecanoyl-ACP + NAD+  (cytoplasm)
   Genes: g.24285.CDS.561

80. 8-methyl-trans-dec-2-enoyl-ACPNAD+ oxidoreductase (A-specific), EC 1.3.1.9
   8-methyl-trans-dec-2-enoyl-ACP + H+ + NADH -> 8-methyl-decanoyl-ACP + NAD+  (cytoplasm)
   Genes: g.24285.CDS.561

81. 6-methyl-trans-oct-2-enoyl-ACPNAD+ oxidoreductase (A-specific), EC 1.3.1.9
   6-methyl-trans-oct-2-enoyl-ACP + H+ + NADH -> 6-methyl-octanoyl-ACP + NAD+  (cytoplasm)
   Genes: g.24285.CDS.561

82. 4-methyl-trans-hex-2-enoyl-ACPNAD+ oxidoreductase (A-specific), EC 1.3.1.9
   4-methyl-trans-hex-2-enoyl-ACP + H+ + NADH -> 4-methyl-hexanoyl-ACP + NAD+  (cytoplasm)
   Genes: g.24285.CDS.561

83. 4-methyl-pentanoyl-ACPmalonyl-[acyl-carrier-protein] C-acyltransferase (decarboxylating), EC 2.3.1.41
   4-methyl-pentanoyl-ACP + H+ + Malonyl-[acyl-carrier protein] -> 6-methyl-3-oxo-heptanoyl-ACP + acyl carrier protein + CO2  (cytoplasm)
   Genes: g.24285.CDS.355 and (g.24285.CDS.3086 or g.24285.CDS.907)

84. 6-methyl-3-oxo-heptanoyl-ACPNADP+ oxidoreductase, EC 1.1.1.100
   6-methyl-3-oxo-heptanoyl-ACP + H+ + NADPH <-> 6-methyl-3-hydroxy-heptanoyl-ACP + NADP+  (cytoplasm)
   Genes: g.24285.CDS.104 or g.24285.CDS.200 or g.24285.CDS.3423 or g.24285.CDS.946 or g.24285.CDS.1129 or g.24285.CDS.85

85. 3-oxoacyl-[acyl-carrier-protein] synthase (n-C6:0), EC 2.3.1.41
   Butyryl-ACP (n-C4:0ACP) + H+ + Malonyl-[acyl-carrier protein] -> 3-Oxohexanoyl-[acyl-carrier protein] + acyl carrier protein + CO2  (cytoplasm)
   Genes: ((g.24285.CDS.3086 or g.24285.CDS.907) and g.24285.CDS.355) or g.24285.CDS.3303

86. 3-oxoacyl-[acyl-carrier-protein] reductase (n-C6:0), EC 1.1.1.100
   3-Oxohexanoyl-[acyl-carrier protein] + H+ + NADPH <-> (R)-3-Hydroxyhexanoyl-[acyl-carrier protein] + NADP+  (cytoplasm)
   Genes: g.24285.CDS.3423 or g.24285.CDS.85 or g.24285.CDS.1129 or g.24285.CDS.946 or g.24285.CDS.200 or g.24285.CDS.104

87. 6-methyl-heptanoyl-ACPmalonyl-[acyl-carrier-protein] C-acyltransferase (decarboxylating), EC 2.3.1.41
   6-methyl-heptanoyl-ACP + H+ + Malonyl-[acyl-carrier protein] -> 8-methyl-3-oxo-nonanoyl-ACP + acyl carrier protein + CO2  (cytoplasm)
   Genes: (g.24285.CDS.907 or g.24285.CDS.3086) and g.24285.CDS.355

88. 8-methyl-3-oxo-nonanoyl-ACPNADP+ oxidoreductase, EC 1.1.1.100
   8-methyl-3-oxo-nonanoyl-ACP + H+ + NADPH <-> 8-methyl-3-hydroxy-nonanoyl-ACP + NADP+  (cytoplasm)
   Genes: g.24285.CDS.200 or g.24285.CDS.104 or g.24285.CDS.3423 or g.24285.CDS.1129 or g.24285.CDS.85 or g.24285.CDS.946

89. 3-oxoacyl-[acyl-carrier-protein] synthase (n-C8:0), EC 2.3.1.41
   H+ + Hexanoyl-ACP (n-C6:0ACP) + Malonyl-[acyl-carrier protein] -> 3-Oxooctanoyl-[acyl-carrier protein] + acyl carrier protein + CO2  (cytoplasm)
   Genes: (g.24285.CDS.355 and (g.24285.CDS.3086 or g.24285.CDS.907)) or g.24285.CDS.3303

90. 3-oxoacyl-[acyl-carrier-protein] reductase (n-C8:0), EC 1.1.1.100
   3-Oxooctanoyl-[acyl-carrier protein] + H+ + NADPH <-> (R)-3-Hydroxyoctanoyl-[acyl-carrier protein] + NADP+  (cytoplasm)
   Genes: g.24285.CDS.3423 or g.24285.CDS.946 or g.24285.CDS.1129 or g.24285.CDS.85 or g.24285.CDS.104 or g.24285.CDS.200

91. 8-methyl-nonanoyl-ACPmalonyl-[acyl-carrier-protein] C-acyltransferase (decarboxylating), EC 2.3.1.41
   8-methyl-nonanoyl-ACP + H+ + Malonyl-[acyl-carrier protein] -> 10-methyl-3-oxo-undecanoyl-ACP + acyl carrier protein + CO2  (cytoplasm)
   Genes: g.24285.CDS.355 and (g.24285.CDS.907 or g.24285.CDS.3086)

92. 10-methyl-3-oxo-undecanoyl-ACPNADP+ oxidoreductase, EC 1.1.1.100
   10-methyl-3-oxo-undecanoyl-ACP + H+ + NADPH <-> 10-methyl-3-hydroxy-undecanoyl-ACP + NADP+  (cytoplasm)
   Genes: g.24285.CDS.3423 or g.24285.CDS.85 or g.24285.CDS.1129 or g.24285.CDS.946 or g.24285.CDS.200 or g.24285.CDS.104

93. beta-ketoacyl-ACP synthase, EC 2.3.1.41
   Acetyl-ACP + H+ + Malonyl-[acyl-carrier protein] -> acyl carrier protein + Acetoacetyl-ACP + CO2  (cytoplasm)
   Genes: ((g.24285.CDS.3086 or g.24285.CDS.907) and g.24285.CDS.355) or g.24285.CDS.3303

94. 3-oxoacyl-[acyl-carrier-protein] reductase (n-C4:0), EC 1.1.1.100
   Acetoacetyl-ACP + H+ + NADPH <-> (3R)-3-Hydroxyacyl-[acyl-carrier protein] + NADP+  (cytoplasm)
   Genes: g.24285.CDS.946 or g.24285.CDS.85 or g.24285.CDS.1129 or g.24285.CDS.3423 or g.24285.CDS.104 or g.24285.CDS.200

95. enoyl-[acyl-carrier-protein] reductase (NADPH) (n-C10:0), EC 1.3.1.10
   H+ + NADPH + trans-Dec-2-enoyl-[acyl-carrier protein] -> Decanoyl-ACP (n-C10:0ACP) + NADP+  (cytoplasm)
   Genes: g.24285.CDS.3403

96. 10mtundec2eACP[c][e]:nad[c]P+ oxidoreductase (A-specific), EC 1.3.1.10
   10-methyl-trans-undec-2-enoyl-ACP + H+ + NADPH -> 10-methyl-undecanoyl-ACP + NADP+  (cytoplasm)
   Genes: g.24285.CDS.3403

97. 10-methyl-trans-undec-2-enoyl-ACPNAD+ oxidoreductase (A-specific), EC 1.3.1.9
   10-methyl-trans-undec-2-enoyl-ACP + H+ + NADH -> 10-methyl-undecanoyl-ACP + NAD+  (cytoplasm)
   Genes: g.24285.CDS.561

98. enoyl-[acyl-carrier-protein] reductase (NADH) (n-C12:0), EC 1.3.1.9
   H+ + NADH + trans-Dodec-2-enoyl-[acyl-carrier protein] -> Dodecanoyl-ACP (n-C12:0ACP) + NAD+  (cytoplasm)
   Genes: g.24285.CDS.561

99. enoyl-[acyl-carrier-protein] reductase (NADPH) (n-C12:0), EC 1.3.1.10
   H+ + NADPH + trans-Dodec-2-enoyl-[acyl-carrier protein] -> Dodecanoyl-ACP (n-C12:0ACP) + NADP+  (cytoplasm)
   Genes: g.24285.CDS.3403

100. enoyl-[acyl-carrier-protein] reductase (NADH) (n-C12:1), EC 1.3.1.9
   H+ + NADH + trans-3-cis-5-dodecenoyl-[acyl-carrier protein] -> cis-dodec-5-enoyl-[acyl-carrier protein] (n-C12:1) + NAD+  (cytoplasm)

101. 12mttritec2eACP[c][e]:nad[c]P+ oxidoreductase (A-specific), EC 1.3.1.10
   12-methyl-trans-tridec-2-enoyl-ACP + H+ + NADPH -> 12-methyl-tridecanoyl-ACP + NADP+  (cytoplasm)
   Genes: g.24285.CDS.3403

102. 12-methyl-trans-tridec-2-enoyl-ACPNAD+ oxidoreductase (A-specific), EC 1.3.1.9
   12-methyl-trans-tridec-2-enoyl-ACP + H+ + NADH -> 12-methyl-tridecanoyl-ACP + NAD+  (cytoplasm)
   Genes: g.24285.CDS.561

103. enoyl-[acyl-carrier-protein] reductase (NADH) (n-C14:0), EC 1.3.1.9
   H+ + NADH + trans-Tetradec-2-enoyl-[acyl-carrier protein] -> Myristoyl-ACP (n-C14:0ACP) + NAD+  (cytoplasm)
   Genes: g.24285.CDS.561

104. enoyl-[acyl-carrier-protein] reductase (NADPH) (n-C14:0), EC 1.3.1.10
   H+ + NADPH + trans-Tetradec-2-enoyl-[acyl-carrier protein] -> Myristoyl-ACP (n-C14:0ACP) + NADP+  (cytoplasm)
   Genes: g.24285.CDS.3403

105. 14mtpentdec2eACP[c][e]:nad[c]P+ oxidoreductase (A-specific), EC 1.3.1.10
   14-methyl-trans-pentadec-2-enoyl-ACP + H+ + NADPH -> 14-methyl-pentadecanoyl-ACP + NADP+  (cytoplasm)
   Genes: g.24285.CDS.3403

106. 14-methyl-trans-pentadec-2-enoyl-ACPNAD+ oxidoreductase (A-specific), EC 1.3.1.9
   14-methyl-trans-pentadec-2-enoyl-ACP + H+ + NADH -> 14-methyl-pentadecanoyl-ACP + NAD+  (cytoplasm)
   Genes: g.24285.CDS.561

107. enoyl-[acyl-carrier-protein] reductase (NADH) (n-C16:0), EC 1.3.1.9
   H+ + NADH + trans-Hexadec-2-enoyl-[acyl-carrier protein] -> NAD+ + Palmitoyl-ACP (n-C16:0ACP)  (cytoplasm)
   Genes: g.24285.CDS.561

108. enoyl-[acyl-carrier-protein] reductase (NADPH) (n-C16:0), EC 1.3.1.10
   H+ + NADPH + trans-Hexadec-2-enoyl-[acyl-carrier protein] -> NADP+ + Palmitoyl-ACP (n-C16:0ACP)  (cytoplasm)
   Genes: g.24285.CDS.3403

109. enoyl-[acyl-carrier-protein] reductase (NADH) (n-C18:0), EC 1.3.1.9
   H+ + NADH + trans-octadec-2-enoyl-[acyl-carrier protein] -> NAD+ + Octadecanoyl-ACP (n-C18:0ACP)  (cytoplasm)
   Genes: g.24285.CDS.561

110. enoyl-[acyl-carrier-protein] reductase (NADPH) (n-C18:0), EC 1.3.1.10
   H+ + NADPH + trans-octadec-2-enoyl-[acyl-carrier protein] -> NADP+ + Octadecanoyl-ACP (n-C18:0ACP)  (cytoplasm)
   Genes: g.24285.CDS.3403

111. enoyl-[acyl-carrier-protein] reductase (NADH) (n-C4:0), EC 1.3.1.9
   But-2-enoyl-[acyl-carrier protein] + H+ + NADH -> Butyryl-ACP (n-C4:0ACP) + NAD+  (cytoplasm)
   Genes: g.24285.CDS.561

112. enoyl-[acyl-carrier-protein] reductase (NADPH) (n-C4:0), EC 1.3.1.10
   But-2-enoyl-[acyl-carrier protein] + H+ + NADPH -> Butyryl-ACP (n-C4:0ACP) + NADP+  (cytoplasm)
   Genes: g.24285.CDS.3403

113. 4mtpent2eACP[c][e]:nad[c]P+ oxidoreductase (A-specific), EC 1.3.1.10
   4-methyl-trans-pent-2-enoyl-ACP + H+ + NADPH -> 4-methyl-pentanoyl-ACP + NADP+  (cytoplasm)
   Genes: g.24285.CDS.3403

114. 4-methyl-trans-pent-2-enoyl-ACPNAD+ oxidoreductase (A-specific), EC 1.3.1.9
   4-methyl-trans-pent-2-enoyl-ACP + H+ + NADH -> 4-methyl-pentanoyl-ACP + NAD+  (cytoplasm)
   Genes: g.24285.CDS.561

115. enoyl-[acyl-carrier-protein] reductase (NADH) (n-C6:0), EC 1.3.1.9
   H+ + NADH + trans-Hex-2-enoyl-[acyl-carrier protein] -> Hexanoyl-ACP (n-C6:0ACP) + NAD+  (cytoplasm)
   Genes: g.24285.CDS.561

116. enoyl-[acyl-carrier-protein] reductase (NADPH) (n-C6:0), EC 1.3.1.10
   H+ + NADPH + trans-Hex-2-enoyl-[acyl-carrier protein] -> Hexanoyl-ACP (n-C6:0ACP) + NADP+  (cytoplasm)
   Genes: g.24285.CDS.3403

117. 6mthept2eACP[c][e]:nad[c]P+ oxidoreductase (A-specific), EC 1.3.1.10
   6-methyl-trans-hept-2-enoyl-ACP + H+ + NADPH -> 6-methyl-heptanoyl-ACP + NADP+  (cytoplasm)
   Genes: g.24285.CDS.3403

118. 6-methyl-trans-hept-2-enoyl-ACPNAD+ oxidoreductase (A-specific), EC 1.3.1.9
   6-methyl-trans-hept-2-enoyl-ACP + H+ + NADH -> 6-methyl-heptanoyl-ACP + NAD+  (cytoplasm)
   Genes: g.24285.CDS.561

119. enoyl-[acyl-carrier-protein] reductase (NADH) (n-C8:0), EC 1.3.1.9
   H+ + NADH + trans-Oct-2-enoyl-[acyl-carrier protein] -> NAD+ + Octanoyl-ACP (n-C8:0ACP)  (cytoplasm)
   Genes: g.24285.CDS.561

120. enoyl-[acyl-carrier-protein] reductase (NADPH) (n-C8:0), EC 1.3.1.10
   H+ + NADPH + trans-Oct-2-enoyl-[acyl-carrier protein] -> NADP+ + Octanoyl-ACP (n-C8:0ACP)  (cytoplasm)
   Genes: g.24285.CDS.3403

121. 8mtnon2eACP[c][e]:nad[c]P+ oxidoreductase (A-specific), EC 1.3.1.10
   8-methyl-trans-non-2-enoyl-ACP + H+ + NADPH -> 8-methyl-nonanoyl-ACP + NADP+  (cytoplasm)
   Genes: g.24285.CDS.3403

122. 8-methyl-trans-non-2-enoyl-ACPNAD+ oxidoreductase (A-specific), EC 1.3.1.9
   8-methyl-trans-non-2-enoyl-ACP + H+ + NADH -> 8-methyl-nonanoyl-ACP + NAD+  (cytoplasm)
   Genes: g.24285.CDS.561

123. 3-hydroxyacyl-CoA dehydratase (3-hydroxyisobutyryl-CoA), EC 4.2.1.17
   2-Methylprop-2-enoyl-CoA + H2O -> (S)-3-Hydroxyisobutyryl-CoA  (cytoplasm)
   Genes: g.24285.CDS.2988 or g.24285.CDS.3875

124. 2-Methylprop-2-enoyl-CoA (2-Methylbut-2-enoyl-CoA), EC 4.2.1.17
   2-methylcrotonoyl-CoA(4-) + H2O <-> (2S,3S)-3-hydroxy-2-methylbutanoyl-CoA(4-)  (cytoplasm)
   Genes: g.24285.CDS.3875 or g.24285.CDS.2988

125. 3-hydroxyacyl-CoA dehydrogenase (2-Methylacetoacetyl-CoA), EC 1.1.1.35
   (2S,3S)-3-hydroxy-2-methylbutanoyl-CoA(4-) + NAD+ <-> 2-methylacetoacetyl-CoA(4-) + H+ + NADH  (cytoplasm)
   Genes: (unknown gene and (g.24285.CDS.3875 or g.24285.CDS.2988)) or g.24285.CDS.3875 or g.24285.CDS.2988

126. fatty-acid--CoA ligase (tetradecanoate)
   ATP + CoA + tetradecanoate (n-C14:0) <-> AMP + Diphosphate + Tetradecanoyl-CoA (n-C14:0CoA)  (cytoplasm)
   Genes: g.24285.CDS.1855

127. C160 Fatty Acid Activation, EC 6.2.1.3
   ATP + CoA + Hexadecanoate (n-C16:0) -> AMP + Palmitoyl-CoA (n-C16:0CoA) + Diphosphate  (cytoplasm)
   Genes: g.24285.CDS.1855

128. Fatty-Acid- Coenzyme A Ligase (Hexadecenoate)
   ATP + CoA + Hexadecenoate (n-C16:1) <-> AMP + Hexadecenoyl-CoA (n-C16:1CoA) + Diphosphate  (cytoplasm)
   Genes: g.24285.CDS.1855

129. C180 Fatty Acid Activation, EC 6.2.1.3
   ATP + CoA + octadecanoate (n-C18:0) -> AMP + Diphosphate + Stearoyl-CoA (n-C18:0CoA)  (cytoplasm)
   Genes: g.24285.CDS.1855

130. C181 Fatty Acid Activation, EC 6.2.1.3
   ATP + CoA + octadecenoate (n-C18:1) -> AMP + Octadecenoyl-CoA (n-C18:1CoA) + Diphosphate  (cytoplasm)
   Genes: g.24285.CDS.1855

131. fatty-acid--CoA ligase (ANTEISO15), EC 6.2.1.3
   ATP + CoA + Fatty acid (Anteiso-C15:0) <-> fa4coa,Anteiso-C15:0 CoA Anteisopentadecanoyl-CoA + AMP + Diphosphate  (cytoplasm)
   Genes: g.24285.CDS.1855

132. fatty-acid--CoA ligase (ANTEISO17), EC 6.2.1.3
   ATP + CoA + Fatty acid (Anteiso-C17:0) <-> fa12coa,Anteiso-C17:0 CoA Anteisoheptadecanoyl-CoA + AMP + Diphosphate  (cytoplasm)
   Genes: g.24285.CDS.1855

133. fatty-acid--CoA ligase (ISO14), EC 6.2.1.3
   ATP + CoA + Fatty acid (Iso-C14:0) <-> AMP + fa1coa,Iso-C14:0 CoA Isotetradecanoyl-CoA + Diphosphate  (cytoplasm)
   Genes: g.24285.CDS.1855

134. fatty-acid--CoA ligase (ISO15), EC 6.2.1.3
   ATP + CoA + Fatty acid (Iso-C15:0) <-> AMP + fa3coa,Iso-C15:0 CoA Isopentadecanoyl-CoA + Diphosphate  (cytoplasm)
   Genes: g.24285.CDS.1855

135. fatty-acid--CoA ligase (ISO16), EC 6.2.1.3
   ATP + CoA + Fatty acid (iso-C16:0) <-> AMP + fa6coa,Iso-C16:0 CoA Isohexadecanoyl-CoA + Diphosphate  (cytoplasm)
   Genes: g.24285.CDS.1855

136. fatty-acid--CoA ligase (ISO17), EC 6.2.1.3
   ATP + CoA + Fatty acid (Iso-C17:0) <-> AMP + fa11coa, Iso-C17:0 CoA Isoheptadecanoyl-CoA + Diphosphate  (cytoplasm)
   Genes: g.24285.CDS.1855

137. 3-hydroxyacyl-CoA dehydrogenase (acetoacetyl-CoA), EC 1.1.1.35
   Acetoacetyl-CoA + H+ + NADH <-> (S)-3-hydroxybutanoyl-CoA(4-) + NAD+  (cytoplasm)
   Genes: (unknown gene and (g.24285.CDS.2988 or g.24285.CDS.3875)) or g.24285.CDS.3875 or g.24285.CDS.2988

138. 3-hydroxyacyl-CoA dehydratase (3-hydroxybutanoyl-CoA), EC 4.2.1.17
   (S)-3-hydroxybutanoyl-CoA(4-) <-> crotonoyl-CoA(4-) + H2O  (cytoplasm)
   Genes: g.24285.CDS.3875 or g.24285.CDS.2988

139. 3-hydroxyacyl-CoA dehydrogenase (3-oxohexanoyl-CoA), EC 1.1.1.35
   3-Oxohexanoyl-CoA + H+ + NADH <-> (S)-3-Hydroxyhexanoyl-CoA + NAD+  (cytoplasm)
   Genes: (unknown gene and (g.24285.CDS.2988 or g.24285.CDS.3875)) or g.24285.CDS.3875 or g.24285.CDS.2988

140. 3-hydroxyacyl-CoA dehydrogenase (3-oxooctanoyl-CoA), EC 1.1.1.35
   3-Oxooctanoyl-CoA + H+ + NADH <-> (S)-3-Hydroxyoctanoyl-CoA + NAD+  (cytoplasm)
   Genes: ((g.24285.CDS.3875 or g.24285.CDS.2988) and unknown gene) or g.24285.CDS.3875 or g.24285.CDS.2988

141. 3-hydroxyacyl-CoA dehydratase (3-hydroxyoctanoyl-CoA), EC 4.2.1.17
   (S)-3-Hydroxyoctanoyl-CoA <-> H2O + trans-Oct-2-enoyl-CoA  (cytoplasm)
   Genes: g.24285.CDS.2988 or g.24285.CDS.3875

142. 3-hydroxyacyl-CoA dehydrogenase (3-oxodecanoyl-CoA), EC 1.1.1.35
   3-Oxodecanoyl-CoA + H+ + NADH <-> (S)-3-Hydroxydecanoyl-CoA + NAD+  (cytoplasm)
   Genes: (unknown gene and (g.24285.CDS.3875 or g.24285.CDS.2988)) or g.24285.CDS.3875 or g.24285.CDS.2988

143. 3-hydroxyacyl-CoA dehydratase (3-hydroxydecanoyl-CoA), EC 4.2.1.17
   (S)-3-Hydroxydecanoyl-CoA <-> trans-Dec-2-enoyl-CoA + H2O  (cytoplasm)
   Genes: g.24285.CDS.3875 or g.24285.CDS.2988

144. 3-hydroxyacyl-CoA dehydrogenase (3-oxododecanoyl-CoA), EC 1.1.1.35
   3-Oxododecanoyl-CoA + H+ + NADH <-> (S)-3-Hydroxydodecanoyl-CoA + NAD+  (cytoplasm)
   Genes: ((g.24285.CDS.2988 or g.24285.CDS.3875) and unknown gene) or g.24285.CDS.3875 or g.24285.CDS.2988

145. 3-hydroxyacyl-CoA dehydratase (3-hydroxydodecanoyl-CoA), EC 4.2.1.17
   (S)-3-Hydroxydodecanoyl-CoA <-> trans-Dodec-2-enoyl-CoA + H2O  (cytoplasm)
   Genes: g.24285.CDS.2988 or g.24285.CDS.3875

146. 3-hydroxyacyl-CoA dehydrogenase (3-oxotetradecanoyl-CoA), EC 1.1.1.35
   3-Oxotetradecanoyl-CoA + H+ + NADH <-> (S)-3-Hydroxytetradecanoyl-CoA + NAD+  (cytoplasm)
   Genes: (unknown gene and (g.24285.CDS.2988 or g.24285.CDS.3875)) or g.24285.CDS.2988 or g.24285.CDS.3875

147. 3-hydroxyacyl-CoA dehydratase (3-hydroxytetradecanoyl-CoA), EC 4.2.1.17
   (S)-3-Hydroxytetradecanoyl-CoA <-> H2O + trans-Tetradec-2-enoyl-CoA  (cytoplasm)
   Genes: g.24285.CDS.3875 or g.24285.CDS.2988

148. 3-hydroxyacyl-CoA dehydrogenase (3-oxohexadecanoyl-CoA), EC 1.1.1.35
   3-oxopalmitoyl-CoA(4-) + H+ + NADH <-> (S)-3-Hydroxyhexadecanoyl-CoA + NAD+  (cytoplasm)
   Genes: (unknown gene and (g.24285.CDS.3875 or g.24285.CDS.2988)) or g.24285.CDS.2988 or g.24285.CDS.3875

149. 3-hydroxyacyl-CoA dehydratase (3-hydroxyhexadecanoyl-CoA), EC 4.2.1.17
   (S)-3-Hydroxyhexadecanoyl-CoA <-> H2O + trans-Hexadec-2-enoyl-CoA  (cytoplasm)
   Genes: g.24285.CDS.2988 or g.24285.CDS.3875

150. 3-hydroxyadipyl-CoA dehydrogenase (NADH), EC 1.1.1.35
   (3S)-3-Hydroxyadipyl-CoA + NAD+ -> H+ + NADH + 3-Oxoadipyl-CoA  (cytoplasm)
   Genes: (unknown gene and (g.24285.CDS.2988 or g.24285.CDS.3875)) or g.24285.CDS.2988 or g.24285.CDS.3875